De Novo Triacylglycerol Biosynthesis TG(15:0/20:3(5Z,8Z,11Z)/20:4(8Z,11Z,14Z,17Z)) (SMP0073769, PW074785)

Organism: Bos taurus
Category: Metabolic

Summary:
A triglyceride (TG, triacylglycerol, TAG, or triacylglyceride) is an ester derived from glycerol and three fatty acids. Triglycerides are the main constituents of body fat in humans and other animals, as well as vegetable fat. They are also present in the blood to enable the bidirectional transference of adipose fat and blood glucose from the liver, and are a major component of human skin oils (Wikipedia). De novo biosynthesis of triglycerides is also known as the phosphatidic acid pathway, and it is mainly associated with the liver and adipose tissue. All membrane-localized enzymes are coloured dark green in the image. First, dihydroxyacetone phosphate (or glycerone phosphate) from glycolysis is used by the cytosolic enzyme glycerol-3-phosphate dehydrogenase [NAD(+)] to synthesize sn-glycerol 3-phosphate. Second, the mitochondrial outer membrane enzyme glycerol-3-phosphate acyltransferase esterifies an acyl-group to the sn-1 position of sn-glycerol 3-phosphate to form 1-acyl-sn-glycerol 3-phosphate (lysophosphatidic acid or LPA). The next three steps are localized to the endoplasmic reticulum membrane. The enzyme 1-acyl-sn-glycerol-3-phosphate acyltransferase converts LPA into phosphatidic acid (1,2-diacyl-sn-glycerol 3-phosphate) by esterifying an acyl-group to the sn-2 position of the glycerol backbone. Next, magnesium-dependent phosphatidate phosphatase catalyzes the conversion of phosphatidic acid into diacylglycerol. Last, the enzyme diacylglycerol O-acyltransferase synthesizes triacylglycerol from diacylglycerol and a fatty acyl-CoA.

Reactions:
1. NADH + Dihydroxyacetone phosphate + Hydrogen Ion => NAD + Glycerol 3-phosphate; enzyme: Glycerol-3-phosphate dehydrogenase [NAD(+)], cytoplasmic (GPD1)
2. Pentadecanoyl-CoA + Glycerol 3-phosphate => Coenzyme A + LPA(15:0/0:0); enzyme: Dihydroxyacetone phosphate acyltransferase (GNPAT)
3. Transport: LPA(15:0/0:0) [Mitochondrial Outer Membrane] => LPA(15:0/0:0) [Endoplasmic Reticulum Membrane]
4. LPA(15:0/0:0) + Meadoyl-CoA => Coenzyme A + PA(15:0/20:3(5Z,8Z,11Z)); enzyme: 1-acyl-sn-glycerol-3-phosphate acyltransferase alpha (AGPAT1)
5. Water + PA(15:0/20:3(5Z,8Z,11Z)) => DG(15:0/20:3(5Z,8Z,11Z)/0:0) + Phosphate; enzyme: Lipin 1 (LPIN1)
6. DG(15:0/20:3(5Z,8Z,11Z)/0:0) + Eicosatetraenoyl-CoA => Coenzyme A + TG(15:0/20:3(5Z,8Z,11Z)/20:4(8Z,11Z,14Z,17Z)); enzyme: Diacylglycerol O-acyltransferase 1 (DGAT1)

Linked pathways:
Glycolysis via Dihydroxyacetone phosphate

Proteins:
Glycerol-3-phosphate dehydrogenase [NAD(+)], cytoplasmic (GPD1, Q5EA88); Dihydroxyacetone phosphate acyltransferase (GNPAT, A4IF87); Lipin 1 (LPIN1, E1BPE8); Diacylglycerol O-acyltransferase 1 (DGAT1, Q8MK44); 1-acyl-sn-glycerol-3-phosphate acyltransferase alpha (AGPAT1, Q95JH2)

Metabolites:
Coenzyme A; DG(15:0/20:3(5Z,8Z,11Z)/0:0); Dihydroxyacetone phosphate; Eicosatetraenoyl-CoA; Glycerol 3-phosphate; Hydrogen Ion; LPA(15:0/0:0); Meadoyl-CoA; NAD; NADH; PA(15:0/20:3(5Z,8Z,11Z)); Pentadecanoyl-CoA; Phosphate; TG(15:0/20:3(5Z,8Z,11Z)/20:4(8Z,11Z,14Z,17Z)); Water